One subsystem of 28037.212 (emmamglass/ProbioticsAndWomensHealth), a genome-scale metabolic model of Streptococcus mitis: 9 reactions and 14 genes.
The model file names no subsystems; reactions are grouped by the subsystem or pathway that their identifiers have in BiGG, VMH, KEGG or MetaCyc, so a group may be only a fragment of its pathway.
Identifiers like cbi:CLJ_B0964 are KEGG genes, often of other species, which seem to stand in for this genome's matching genes.

1. adenosylcobyric acid synthase (glutamine-hydrolysing), EC 6.3.5.10
   Adenosyl cobyrinate diamide + 4 H2O + 4 ATP + 4 L-Glutamine <-> Adenosylcobyric acid + 4 ADP + 4 Phosphate + 4 L-Glutamate + 4 H+  (cytosol)
   Genes: cbi:CLJ_B0964

2. Anaerobic Cobalt Chelatase, EC 4.99.1.3
   Co2+ + Sirohydrochlorin <-> Cobalt-precorrin 2 + 2 H+  (cytosol)
   Genes: kal:KALB_1452 or lgo:JCM16774_2166

3. S-Adenosyl-L-methionine:precorrin-3B C17-methyltransferase, EC 2.1.1.131
   Precorrin 3B + S-Adenosyl-L-methionine <-> Precorrin 4 + S-Adenosyl-homocysteine + 2 H+  (cytosol)
   Genes: fgo:C4N16_00305

4. precorrin-3B C17-methyltransferase, EC 2.1.1.131
   Cobalt-precorrin 3 + S-Adenosyl-L-methionine <-> Cobalt-precorrin 4 + S-Adenosyl-homocysteine + H+  (cytosol)
   Genes: fgo:C4N16_00305

5. S-Adenosyl-L-Methionine:Cobalt-Precorrin-5B (C1)-Methyltransferase, EC 2.1.1.195
   Cobalt-precorrin 5B + S-Adenosyl-L-methionine <-> Cobalt-precorrin 6 + S-Adenosyl-homocysteine + H+  (cytosol)
   Genes: pth:PTH_0951 or fpa:FPR_29210 or fpr:FP2_02770 or fpra:CG447_11805

6. CobT, EC 2.4.2.21
   Dimethylbenzimidazole + Nicotinate ribonucleotide <-> alpha-Ribazole 5'-phosphate + H+ + Niacin  (cytosol)
   Genes: bpsa:BBU_1201

7. alpha-ribazole 5-phosphate phosphatase, EC 3.1.3.73
   H2O + alpha-Ribazole 5'-phosphate -> alpha-Ribazole + Phosphate  (cytosol)
   Genes: thep:DYI95_010310 or bpro:PMF13cell1_03450

8. Coproporphyrinogen-Iii:S-Adenosyl-L-Methionine Oxidoreductase(Decarboxylating), EC 1.3.98.3, 1.3.99.22
   CoproporphyrinogenIII + 2 S-Adenosyl-L-methionine <-> ProtoporphyrinogenIX + 2 5'-Deoxyadenosine + 2 CO2 + 2 L-Methionine  (cytosol)
   Genes: csr:Cspa_c34350 or bwh:A9C19_05950

9. FCLT, EC 4.99.1.1
   Protoporphyrin + Fe2+ <-> Heme + 2 H+  (cytosol)
   Genes: spn:SP_1009

Genes: cbi:CLJ_B0964, kal:KALB_1452, lgo:JCM16774_2166, fgo:C4N16_00305, pth:PTH_0951, fpa:FPR_29210, fpr:FP2_02770, fpra:CG447_11805, bpsa:BBU_1201, thep:DYI95_010310, bpro:PMF13cell1_03450, csr:Cspa_c34350, bwh:A9C19_05950, spn:SP_1009

Subsystem: Porphyrin and chlorophyll metabolism